One subsystem of Path2Models BMID000000141487, a genome-scale metabolic model of Beutenbergia cavernae (strain ATCC BAA-8 / DSM 12333 / NBRC 16432): 18 reactions and 10 genes.
The model assigns no subsystems; reactions are grouped by the KEGG pathway of their KEGG reaction, so a group may be only a fragment of its pathway. Arrows are two-way because the pipeline did not curate directions.

1. butanoyl-CoA:acetyl-CoA C-butanoyltransferase, EC 2.3.1.155, 2.3.1.16, 2.3.1.9
   CoA + 3-oxohexanoyl-CoA <-> acetyl-CoA(4-) + butanoyl-CoA  (intracellular)
   Genes: Bcav_3585 or Bcav_3845 or Bcav_1961

2. Hexanoyl-CoA:acetyl-CoA C-acyltransferase, EC 2.3.1.155, 2.3.1.16, 2.3.1.9
   CoA + 3-oxooctanoyl-CoA <-> acetyl-CoA(4-) + hexanoyl-CoA  (intracellular)
   Genes: Bcav_1961

3. Octanoyl-CoA:acetyl-CoA C-acyltransferase, EC 2.3.1.155, 2.3.1.16, 2.3.1.9
   CoA + 3-oxodecanoyl-CoA <-> acetyl-CoA(4-) + octanoyl-CoA(4-)  (intracellular)
   Genes: Bcav_1961

4. Decanoyl-CoA:acetyl-CoA C-acyltransferase, EC 2.3.1.155, 2.3.1.16, 2.3.1.9
   CoA + 3-oxolauroyl-CoA <-> acetyl-CoA(4-) + decanoyl-CoA  (intracellular)
   Genes: Bcav_1961

5. Lauroyl-CoA:acetyl-CoA C-acyltransferase, EC 2.3.1.155, 2.3.1.16, 2.3.1.9
   CoA + 3-oxotetradecanoyl-CoA <-> acetyl-CoA(4-) + lauroyl-CoA(4-)  (intracellular)
   Genes: Bcav_1961

6. myristoyl-CoA:acetylCoA C-myristoyltransferase, EC 2.3.1.155, 2.3.1.16, 2.3.1.9
   CoA + 3-oxopalmitoyl-CoA(4-) <-> acetyl-CoA(4-) + myristoyl-CoA(4-)  (intracellular)
   Genes: Bcav_1961

7. Acetyl-CoA:acetyl-CoA C-acetyltransferase, EC 2.3.1.16, 2.3.1.9
   CoA + acetoacetyl-CoA(4-) <-> 2 acetyl-CoA(4-)  (intracellular)
   Genes: Bcav_3585 or Bcav_3845

8. Tetradecanoyl-CoA:(acceptor) 2,3-oxidoreductase, EC 1.3.3.6, 1.3.8.7, 1.3.8.8, 1.3.8.9, 1.3.99.-, 1.3.99.13, 1.3.99.3
   H(+) + myristoyl-CoA(4-) + FAD <-> H(+) + FADH2 + trans-tetradec-2-enoyl-CoA  (intracellular)
   Genes: Bcav_3568

9. Lauroyl-CoA:(acceptor) 2,3-oxidoreductase, EC 1.3.3.6, 1.3.8.7, 1.3.8.8, 1.3.99.-, 1.3.99.13, 1.3.99.3
   H(+) + lauroyl-CoA(4-) + FAD <-> H(+) + FADH2 + trans-dodec-2-enoyl-CoA(4-)  (intracellular)
   Genes: Bcav_3568

10. Decanoyl-CoA:(acceptor) 2,3-oxidoreductase, EC 1.3.3.6, 1.3.8.7, 1.3.8.8, 1.3.99.-, 1.3.99.13, 1.3.99.3
   H(+) + FADH2 + trans-dec-2-enoyl-CoA <-> H(+) + decanoyl-CoA + FAD  (intracellular)
   Genes: Bcav_3568

11. Octanoyl-CoA:oxygen 2-oxidoreductase, EC 1.3.3.6, 1.3.8.7, 1.3.8.8, 1.3.99.-, 1.3.99.13, 1.3.99.3
   H(+) + octanoyl-CoA(4-) + FAD <-> H(+) + FADH2 + trans-oct-2-enoyl-CoA  (intracellular)
   Genes: Bcav_3568

12. Hexanoyl-CoA:(acceptor) 2,3-oxidoreductase, EC 1.3.3.6, 1.3.8.1, 1.3.8.7, 1.3.8.8, 1.3.99.-, 1.3.99.13, 1.3.99.2, 1.3.99.3
   H(+) + FADH2 + trans-hex-2-enoyl-CoA <-> H(+) + hexanoyl-CoA + FAD  (intracellular)
   Genes: Bcav_3568

13. Butanoyl-CoA:oxygen 2-oxidoreductase, EC 1.3.3.6, 1.3.8.1, 1.3.8.7, 1.3.99.-, 1.3.99.2, 1.3.99.3
   H(+) + crotonoyl-CoA(4-) + FADH2 <-> H(+) + butanoyl-CoA + FAD  (intracellular)
   Genes: Bcav_3568

14. Palmitate:CoA ligase (AMP-forming), EC 6.2.1.12, 6.2.1.3
   diphosphate(3-) + AMP + palmitoyl-CoA <-> palmitate + CoA + ATP  (intracellular)
   Genes: Bcav_1901 or Bcav_2594

15. Palmitoyl-CoA:oxygen 2-oxidoreductase, EC 1.3.3.6, 1.3.8.7, 1.3.8.8, 1.3.8.9, 1.3.99.-, 1.3.99.13, 1.3.99.3
   H(+) + palmitoyl-CoA + FAD <-> H(+) + FADH2 + (E)-hexadec-2-enoyl-CoA  (intracellular)
   Genes: Bcav_3568

16. primary_alcohol:NAD+ oxidoreductase, EC 1.1.1.1, 1.1.1.71
   H(+) + NADH(2-) + aldehyde <-> NAD(+) + a primary alcohol  (intracellular)
   Genes: Bcav_3663

17. (S)-3-Hydroxybutanoyl-CoA:NAD+ oxidoreductase, EC 1.1.1.157, 1.1.1.211, 1.1.1.35
   H(+) + NADH(2-) + acetoacetyl-CoA(4-) <-> (S)-3-hydroxybutanoyl-CoA(4-) + NAD(+)  (intracellular)
   Genes: Bcav_1545

18. Aldehyde:NAD+ oxidoreductase, EC 1.2.1.3, 1.2.1.5
   H2O + aldehyde + NAD(+) <-> 2 H(+) + NADH(2-) + fatty acid anion  (intracellular)
   Genes: MetaCyc_GI1Z_214_MONOMER or MetaCyc_GI1Z_2893_MONOMER

Subsystem: Fatty acid degradation